AGORA2 Escherichia coli KTE192: Inositol phosphate metabolism
Organism: Escherichia coli KTE192
12 reactions and 11 genes.

reaction | equation | compartment | EC | gene rule | PMID
5-deoxy-glucuronate isomerase (EC 5.3.1.-) | 5-Deoxy glucuronic acid <=> 2-deoxy-5-keto-D-gluconic acid | cytosol | 5.3.1.30 | WP_001608541.1 | -
1-Phosphatidyl-1D-Myo-Inositol-3, 4-Bisphosphate 4-Phosphohydrolase | Water + 1-phosphatidyl-1D-myo-inositol 3,4-bisphosphate(5-) => 1-phosphatidyl-1D-myo-inositol 3-phosphate(3-) + hydrogenphosphate | cytosol | 3.1.3.66 | A13U_RS20540 | -
Inositol-1, 4, 5-Trisphosphate 3-Kinase | ATP + 1D-myo-inositol 1,4,5-trisphosphate(6-) => ADP + proton + 1D-myo-inositol 1,3,4,5-tetrakisphosphate(8-) | cytosol | - | WP_000570567.1 or A13U_RS14900 | -
Inositol-1, 3, 4, 5-Trisphosphate 5-Phosphatase | Water + 1D-myo-inositol 1,3,4,5-tetrakisphosphate(8-) => 1D-myo-inositol 1,3,4-trisphosphate(6-) + hydrogenphosphate | cytosol | - | WP_000589422.1 | -
Inositol-1, 4, 5-Trisphosphate 5-Phosphatase | Water + 1D-myo-inositol 1,4,5-trisphosphate(6-) => (1R,2R,3R,4R,5R,6S)-2,3,5,6-tetrahydroxy-4-(phosphonatooxy)cyclohexyl phosphate + hydrogenphosphate | cytosol | - | WP_000589422.1 | -
Myo-Inositol 1-Phosphatase | Water + 1D-myo-inositol 1-phosphate(2-) => myo-inositol + hydrogenphosphate | cytosol | 3.1.3.25 | A13U_RS07385 | -
Inositol-3, 4-Bisphosphate 4-Phosphatase | Water + 1D-myo-Inositol 3,4-bisphosphate => 1D-myo-inositol 3-phosphate(2-) + hydrogenphosphate | cytosol | 3.1.3.66 | A13U_RS20540 | -
Myo-Inositol 3-Phosphatase | Water + 1D-myo-inositol 3-phosphate(2-) => myo-inositol + hydrogenphosphate | cytosol | 3.1.3.25 | A13U_RS07385 | -
Myo-Inositol 4-Phosphatase | Water + 1D-myo-inositol 4-phosphate(2-) => myo-inositol + hydrogenphosphate | cytosol | 3.1.3.25 | A13U_RS07385 | -
myo-Inositol-hexakisphosphate 6-phosphohydrolase | Water + myo-inositol hexakisphosphate(12-) <=> myo-inositol 1,3,4,5,6-pentakisphosphate(10-) + hydrogenphosphate | cytosol | - | A13U_RS19465 or WP_001132964.1 | -
Phosphatidylinositol-3,4,5-trisphosphate 3-phosphohydrolase | Water + 1-phosphatidyl-1D-myo-inositol 3,4,5-trisphosphate(7-) <=> phosphatidylinositol 4,5-bisphosphate + hydrogenphosphate | cytosol | - | WP_000491479.1 | -
ATP:1-phosphatidyl-1D-myo-inositol-4-phosphate 5-phosphotransferase | ATP + 1-phosphatidyl-1D-myo-inositol 4-phosphate(3-) <=> ADP + proton + phosphatidylinositol 4,5-bisphosphate | cytosol | - | WP_000818618.1 or WP_000193393.1 | -

Genes: WP_001608541.1, A13U_RS20540, WP_000589422.1, WP_000570567.1, A13U_RS14900, A13U_RS07385, A13U_RS19465, WP_001132964.1, WP_000491479.1, WP_000818618.1, WP_000193393.1